One subsystem of metaCyc (sthiele/pyasp), a genome-scale metabolic model of an organism or community that the file does not name: 6 reactions.
The model file names no subsystems; reactions are grouped by the subsystem or pathway that their identifiers have in BiGG, VMH, KEGG or MetaCyc, so a group may be only a fragment of its pathway.

- 2 2-aminophenol: C6H7NO + oxygen: O2 <-> 2 H+: H + isophenoxazine: C12H8N2O2 + 2 H2O: H2O in the CCO-CYTOSOL. 2-Aminophenol:oxygen oxidoreductase, no gene assigned.
- L-tryptophan: C11H12N2O2 + 2 NADPH: C21H26N7O17P3 + 2 oxygen: O2 + 2 H+: H <-> indole-3-acetaldoxime: C10H10N2O + 2 NADP+: C21H25N7O17P3 + 3 H2O: H2O + CO2: CO2 in the CCO-CYTOSOL. L-tryptophan,NADPH:oxygen oxidoreductase (N-hydroxylating,decarboxylating), no gene assigned.
- L-tryptophan: C11H12N2O2 + oxygen: O2 <-> indole-3-glycol aldehyde: C10H9NO2 + ammonia: H3N + CO2: CO2 in the CCO-CYTOSOL. L-Tryptophan:oxygen 2'-oxidoreductase (side-chain-cleaving), no gene assigned.
- L-tryptophan: C11H12N2O2 + H2O: H2O <-> H+: H + ammonia: H3N + indole: C8H7N + pyruvate: C3H3O3 in the CCO-CYTOSOL. L-Tryotophan indole-lyase (deaminating), no gene assigned.
- S-(indolylmethylthiohydroximoyl)-L-cysteine: C13H15N3O3S + H2O: H2O <-> 2 H+: H + indolylmethylthiohydroximate: C10H9N2OS + pyruvate: C3H3O3 + ammonia: H3N in the CCO-CYTOSOL. rxn12019, no gene assigned.
- oxygen: O2 + N-acetylindoxyl: C10H9NO2 <-> H2O: H2O + N-acetylisatin: C10H7NO3 in the CCO-CYTOSOL. N-Acetylindoxyl:oxygen oxidoreductase, no gene assigned.

Subsystem: Tryptophan metabolism